EMBL GEMs Barnesiella intestinihominis YIT 11860: Transport
Organism: Barnesiella intestinihominis YIT 11860
56 reactions and 35 genes.
The model file names no subsystems; reactions are grouped by the subsystem or pathway that their identifiers have in BiGG, VMH, KEGG or MetaCyc, so a group may be only a fragment of its pathway.

1. L arabinitol transport via passive diffusion (ABTt_1)
   L Arabinitol [extracellular space] <-> L Arabinitol [cytosol]

2. 4 aminobenzoate extracellular to cytosol (ABZtex)
   4-Aminobenzoate [extracellular space] <-> 4-Aminobenzoate [cytosol]

3. Adenosine transport in via proton symport (ADNt2)
   Adenosine [extracellular space] + H+ [extracellular space] -> Adenosine [cytosol] + H+ [cytosol]
   Genes: HMPREF9448_RS10725

4. L-arabinose transport via proton symport (ARBt2r)
   L-Arabinose [extracellular space] + H+ [extracellular space] <-> L-Arabinose [cytosol] + H+ [cytosol]
   Genes: HMPREF9448_RS02245 or HMPREF9448_RS08600 or HMPREF9448_RS05370

5. Calcium efflux  via ABC system (CA2abc1), EC 3.6.3, 3.6.3.8
   ATP [cytosol] + Calcium [cytosol] + H2O [cytosol] -> ADP [cytosol] + H+ [cytosol] + Phosphate [cytosol] + Calcium [extracellular space]
   Genes: HMPREF9448_RS04345

6. Cadminum transport out via antiport (CD2t4)
   Cadmium [cytosol] + H+ [extracellular space] + Potassium [extracellular space] -> H+ [cytosol] + Potassium [cytosol] + Cadmium [extracellular space]
   Genes: HMPREF9448_RS09530

7. Choline sulfate transport in via ABC system (CHOLSabc_1)
   ATP [cytosol] + H2O [cytosol] + Choline sulfate [extracellular space] -> ADP [cytosol] + H+ [cytosol] + Phosphate [cytosol] + Choline sulfate [cytosol]

8. Chromate transport out via proton antiport (CRO4t3)
   H+ [extracellular space] + Chromate [cytosol] -> H+ [cytosol] + Chromate [extracellular space]
   Genes: HMPREF9448_RS08085

9. Copper export via ATPase (Cut1), EC 3.6.3.4
   ATP [cytosol] + Cu2+ [cytosol] + H2O [cytosol] -> ADP [cytosol] + H+ [cytosol] + Phosphate [cytosol] + Cu2+ [extracellular space]
   Genes: HMPREF9448_RS11085

10. Cys Gly transport in via symport (CYSGLYt2ir)
   Cys-Gly [extracellular space] + H+ [extracellular space] -> Cys-Gly [cytosol] + H+ [cytosol]

11. Cytidine transport in via proton symport (CYTDt2)
   Cytidine [extracellular space] + H+ [extracellular space] -> Cytidine [cytosol] + H+ [cytosol]
   Genes: HMPREF9448_RS10725

12. Dodecanoate transport via proton symport (DDCAt2pp)
   Dodecanoate (n-C12:0) [periplasm] + H+ [periplasm] -> Dodecanoate (n-C12:0) [cytosol] + H+ [cytosol]

13. Dihydroxyacetone transport via facilitated diffusion (DHAt)
   Dihydroxyacetone [extracellular space] <-> Dihydroxyacetone [cytosol]

14. D-serine transport via proton symport (DSERt2)
   H+ [extracellular space] + D-Serine [extracellular space] <-> H+ [cytosol] + D-Serine [cytosol]

15. Iron (II) transport via ABC system (FE2abc)
   ATP [cytosol] + H2O [cytosol] + Fe2+ [extracellular space] -> ADP [cytosol] + Fe2+ [cytosol] + H+ [cytosol] + Phosphate [cytosol]
   Genes: obgE or era or feoB

16. Iron  III  dicitrate transport via ABC system (FEDCabc)
   ATP [cytosol] + H2O [cytosol] + 2 Citrate [extracellular space] + Fe3+ [extracellular space] -> ADP [cytosol] + 2 Citrate [cytosol] + Fe3+ [cytosol] + H+ [cytosol] + Phosphate [cytosol]
   Genes: HMPREF9448_RS04105

17. Formate transport in via proton symport (FORt2)
   Formate [extracellular space] + H+ [extracellular space] -> Formate [cytosol] + H+ [cytosol]
   Genes: HMPREF9448_RS07475

18. D-fructose transport in via proton symport (periplasm) (FRUt3)
   D-Fructose [periplasm] + H+ [periplasm] -> D-Fructose [cytosol] + H+ [cytosol]
   Genes: HMPREF9448_RS02245

19. D galactose transport in via proton symport (GALt2)
   D-Galactose [extracellular space] + H+ [extracellular space] -> D-Galactose [cytosol] + H+ [cytosol]
   Genes: HMPREF9448_RS02245 or HMPREF9448_RS03110 or HMPREF9448_RS05370

20. Galactitol transport via PEP:Pyr PTS (GALTpts)
   Phosphoenolpyruvate [cytosol] + Galactitol [extracellular space] -> Galactitol 1-phosphate [cytosol] + Pyruvate [cytosol]

21. Glucan transport via ATP transporter (GLUCAN2abc)
   ATP [cytosol] + H2O [cytosol] + Beta-1,3/1,4-glucan (Barley, n=6, Glc beta1->3,4 Glc) [extracellular space] -> ADP [cytosol] + H+ [cytosol] + Phosphate [cytosol] + Beta-1,3/1,4-glucan (Barley, n=6, Glc beta1->3,4 Glc) [cytosol]

22. Glucan transport via ATP transporter (GLUCANabc)
   ATP [cytosol] + H2O [cytosol] + Beta-1,3/1,4-glucan (Barley, n=4, Glc beta1->3,4 Glc) [extracellular space] -> ADP [cytosol] + H+ [cytosol] + Phosphate [cytosol] + Beta-1,3/1,4-glucan (Barley, n=4, Glc beta1->3,4 Glc) [cytosol]

23. L glutamate transport via proton symport  reversible (GLUt2r)
   L-Glutamate [extracellular space] + H+ [extracellular space] <-> L-Glutamate [cytosol] + H+ [cytosol]
   Genes: HMPREF9448_RS03610

24. Glycerol 3 phosphate transport in via proton symport (GLY3Pt2)
   Glycerol 3-phosphate [extracellular space] + H+ [extracellular space] -> Glycerol 3-phosphate [cytosol] + H+ [cytosol]
   Genes: glpT

25. Glycerol-3-phosphate : phosphate antiporter (GLYC3Pt6)
   Phosphate [cytosol] + Glycerol 3-phosphate [extracellular space] -> Glycerol 3-phosphate [cytosol] + Phosphate [extracellular space]
   Genes: glpT

26. Hexadecanoate transport via proton symport (HDCAt2pp)
   H+ [periplasm] + Hexadecanoate (n-C16:0) [periplasm] -> H+ [cytosol] + Hexadecanoate (n-C16:0) [cytosol]
   Genes: HMPREF9448_RS10240

27. Inosine transport in via proton symport (INSt2)
   H+ [extracellular space] + Inosine [extracellular space] -> H+ [cytosol] + Inosine [cytosol]
   Genes: HMPREF9448_RS10725

28. Inositol transport in via proton symport (INSTt2)
   H+ [extracellular space] + Myo-Inositol [extracellular space] <-> H+ [cytosol] + Myo-Inositol [cytosol]
   Genes: HMPREF9448_RS05370

29. Isethionate transport via ABC system (ISTNTabc)
   ATP [cytosol] + H2O [cytosol] + Isethionate [extracellular space] -> ADP [cytosol] + H+ [cytosol] + Phosphate [cytosol] + Isethionate [cytosol]

30. Potassium ABC transporter (Kabc), EC 3.6.3.12
   ATP [cytosol] + H2O [cytosol] + Potassium [extracellular space] -> ADP [cytosol] + H+ [cytosol] + Potassium [cytosol] + Phosphate [cytosol]
   Genes: kdpA and kdpB and HMPREF9448_RS00575

31. Laminoribiose transport via ABC-transporter (LMN2abc)
   ATP [cytosol] + H2O [cytosol] + Laminaribiose [extracellular space] -> ADP [cytosol] + H+ [cytosol] + Phosphate [cytosol] + Laminaribiose [cytosol]

32. Malate HNa lactate antiporter (MALt10)
   L-Lactate [cytosol] + Sodium [cytosol] + 2 H+ [extracellular space] + L-Malate [extracellular space] -> 2 H+ [cytosol] + L-Malate [cytosol] + L-Lactate [extracellular space] + Sodium [extracellular space]
   Genes: nhaC

33. Maltose transport via ABC system (MALTabc), EC 3.6.3.19
   ATP [cytosol] + H2O [cytosol] + Maltose [extracellular space] -> ADP [cytosol] + H+ [cytosol] + Maltose [cytosol] + Phosphate [cytosol]

34. Maltotriose transport via ABC system (MALTTRabc), EC 3.6.3
   ATP [cytosol] + H2O [cytosol] + Maltotriose [extracellular space] -> ADP [cytosol] + H+ [cytosol] + Maltotriose [cytosol] + Phosphate [cytosol]

35. Mannotetraose transport via ABC transporter (MANTTRabc)
   ATP [cytosol] + H2O [cytosol] + Mannotetraose [extracellular space] -> ADP [cytosol] + H+ [cytosol] + Phosphate [cytosol] + Mannotetraose [cytosol]

36. Magnesium transport via ABC system (MG2abc), EC 3.6.3.2
   ATP [cytosol] + H2O [cytosol] + Magnesium [extracellular space] -> ADP [cytosol] + H+ [cytosol] + Magnesium [cytosol] + Phosphate [cytosol]
   Genes: HMPREF9448_RS13070

37. Magnesium transport in/out via permease (no H+) (MGt5)
   Magnesium [extracellular space] -> Magnesium [cytosol]
   Genes: mgtE

38. Manganese transport via ABC system (MNabc), EC 3.6.3.35
   ATP [cytosol] + H2O [cytosol] + Mn2+ [extracellular space] -> ADP [cytosol] + H+ [cytosol] + Mn2+ [cytosol] + Phosphate [cytosol]
   Genes: HMPREF9448_RS09560 and HMPREF9448_RS09565 and WP_040295949.1

39. Nickel transport via ABC system (NIabc), EC 3.6.3.24
   ATP [cytosol] + H2O [cytosol] + Nickel [extracellular space] -> ADP [cytosol] + H+ [cytosol] + Nickel [cytosol] + Phosphate [cytosol]

40. Octadecanoate transport via proton symport (OCDCAt2pp)
   H+ [periplasm] + Octadecanoate (n-C18:0) [periplasm] -> H+ [cytosol] + Octadecanoate (n-C18:0) [cytosol]

41. Octadecenoate transport via proton symport (OCDCEAt2pp)
   H+ [periplasm] + Octadecenoate (n-C18:1) [periplasm] -> H+ [cytosol] + Octadecenoate (n-C18:1) [cytosol]

42. Phosphate transport in/out via three Na+ symporter (PIt7)
   3 Sodium [extracellular space] + Phosphate [extracellular space] -> 3 Sodium [cytosol] + Phosphate [cytosol]
   Genes: HMPREF9448_RS13130

43. Inorganic diphosphatase (sodium translocation) (PPANA)
   H2O [cytosol] + Sodium [cytosol] + Diphosphate [cytosol] -> H+ [cytosol] + 2 Phosphate [cytosol] + Sodium [extracellular space]
   Genes: HMPREF9448_RS02145

44. Raffinose transport in via proton symport (RAFFINt2)
   H+ [extracellular space] + Raffinose [extracellular space] -> H+ [cytosol] + Raffinose [cytosol]

45. Ferredoxin:NAD oxidoreductase ( 2 protons traslocation) (RNF)
   3 H+ [cytosol] + NAD+ [cytosol] + Ferredoxin (reduced form 4:2) [cytosol] -> NADH [cytosol] + 2 H+ [extracellular space] + Ferredoxin (oxidized form 4:2) [cytosol]
   Genes: rsxA and HMPREF9448_RS07305 and HMPREF9448_RS07310 and HMPREF9448_RS07315 and rsxC and HMPREF9448_RS07325

46. Sulfate transport in via proton symport (SO4t2)
   H+ [extracellular space] + Sulfate [extracellular space] -> H+ [cytosol] + Sulfate [cytosol]
   Genes: HMPREF9448_RS12505

47. Sulfur diffusion (St)
   Sulfur [extracellular space] <-> Sulfur [cytosol]
   Genes: none (spontaneous)

48. Thymidine transport in via proton symport (THMDt2)
   H+ [extracellular space] + Thymidine [extracellular space] -> H+ [cytosol] + Thymidine [cytosol]
   Genes: HMPREF9448_RS10725

49. L tryptophan reversible transport via proton symport (TRPt2r)
   H+ [extracellular space] + L-Tryptophan [extracellular space] <-> H+ [cytosol] + L-Tryptophan [cytosol]

50. Tetradecanoate transport via proton symport (TTDCAt2pp)
   H+ [periplasm] + Tetradecanoate (n-C14:0) [periplasm] -> H+ [cytosol] + Tetradecanoate (n-C14:0) [cytosol]

51. Xylotriose ABC transport (XYL3abc)
   ATP [cytosol] + H2O [cytosol] + Xylotriose [extracellular space] -> ADP [cytosol] + H+ [cytosol] + Phosphate [cytosol] + Xylotriose [cytosol]

52. Oligo-xylan ABC transport (XYLANabc)
   ATP [cytosol] + H2O [cytosol] + Xylan (4 backbone units, 1 glcur side chain) [extracellular space] -> ADP [cytosol] + H+ [cytosol] + Phosphate [cytosol] + Xylan (4 backbone units, 1 glcur side chain) [cytosol]

53. Xylobiose ABC transport (XYLBabc)
   ATP [cytosol] + H2O [cytosol] + Xylobiose [extracellular space] -> ADP [cytosol] + H+ [cytosol] + Phosphate [cytosol] + Xylobiose [cytosol]

54. D-xylose transport in via proton symport (XYLt2)
   H+ [extracellular space] + D-Xylose [extracellular space] -> H+ [cytosol] + D-Xylose [cytosol]
   Genes: HMPREF9448_RS02245 or HMPREF9448_RS05370

55. Zinc transport out via antiport (ZN2t4)
   Zinc [cytosol] + H+ [extracellular space] + Potassium [extracellular space] -> H+ [cytosol] + Potassium [cytosol] + Zinc [extracellular space]
   Genes: HMPREF9448_RS09530

56. Zinc transport via ABC system (ZNabc), EC 3.6.3.5
   ATP [cytosol] + H2O [cytosol] + Zinc [extracellular space] -> ADP [cytosol] + H+ [cytosol] + Phosphate [cytosol] + Zinc [cytosol]
   Genes: HMPREF9448_RS09560 and HMPREF9448_RS09565 and WP_040295949.1